One subsystem of gapfilled_cpd00006_c0 (C-CoMP-STC/GEM-mit1002), a genome-scale metabolic model of an organism or community that the file does not name: 18 reactions and 18 genes.
The model file names no subsystems; reactions are grouped by the subsystem or pathway that their identifiers have in BiGG, VMH, KEGG or MetaCyc, so a group may be only a fragment of its pathway.

1. Uroporphyrinogen I carboxy-lyase, EC 4.1.1.37
   4 H+ + UroporphyrinogenI → 4 CO2 + CoproporphyrinogenI  (cytosol)
   Genes: 3675

2. ATP:cob(I)yrinic acid-a,c-diamide Cobeta-adenosyltransferase, EC 2.5.1.17
   ATP + H+ + Cob(I)yrinate diamide → Triphosphate + Adenosyl cobyrinate diamide  (cytosol)
   Genes: 1579

3. 5-aminolevulinate hydro-lyase (adding 5-aminolevulinate and cyclizing; porphobilinogen-forming), EC 4.2.1.24
   2 5-Aminolevulinate → 2 H2O + H+ + Porphobilinogen  (cytosol)
   Genes: 496

4. porphobilinogen:(4-[2-carboxyethyl]-3-[carboxymethyl]pyrrol-2-yl)methyltransferase (hydrolysing), EC 2.5.1.61, 4.3.1.8
   H2O + 4 Porphobilinogen → 4 NH3 + Hydroxymethylbilane  (cytosol)
   Genes: 96

5. Hydroxymethylbilane hydro-lyase(cyclizing), EC 4.2.1.75
   Hydroxymethylbilane ⇌ H2O + UroporphyrinogenIII  (cytosol)
   Genes: 95

6. Uroporphyrinogen-III carboxy-lyase, EC 4.1.1.37
   4 H+ + UroporphyrinogenIII → 4 CO2 + CoproporphyrinogenIII  (cytosol)
   Genes: 3675

7. coproporphyrinogen-III:S-adenosyl-L-methionine oxidoreductase(decarboxylating), EC 1.3.98.3, 1.3.99.22
   2 S-Adenosyl-L-methionine + CoproporphyrinogenIII → 2 CO2 + 2 L-Methionine + ProtoporphyrinogenIX + 2 5'-Deoxyadenosine  (cytosol)
   Genes: 2239

8. Coproporphyrinogen:oxygen oxidoreductase(decarboxylating), EC 1.3.3.3
   O2 + 2 H+ + CoproporphyrinogenIII → 2 H2O + 2 CO2 + ProtoporphyrinogenIX  (cytosol)
   Genes: 25

9. S-Adenosyl-L-methionine:uroporphyrin-III C-methyltransferase, EC 1.3.1.76
   NAD + Precorrin 2 ⇌ NADH + 2 H+ + Sirohydrochlorin  (cytosol)
   Genes: 645 or 682

10. S-Adenosyl-L-methionine:uroporphyrin-III C-methyltransferase, EC 4.99.1.4
   2 H+ + Siroheme ⇌ Sirohydrochlorin + Fe2+  (cytosol)
   Genes: 645 or 682

11. Fe(II):oxygen oxidoreductase, EC 1.16.3.1
   O2 + 4 H+ + 4 Fe2+ → 2 H2O + 4 fe3  (cytosol)
   Genes: 2046 or 2048 or 2047

12. protoheme ferro-lyase (protoporphyrin-forming), EC 4.99.1.1
   Protoporphyrin + Fe2+ ⇌ Heme + 2 H+  (cytosol)
   Genes: 3662

13. protoheme IX farnesyltransferase, EC 2.5.1.-
   H2O + Heme + Farnesyldiphosphate → PPi + H+ + hemeO  (cytosol)
   Genes: 3906 or 3804

14. (S)-4-Amino-5-oxopentanoate 4,5-aminomutase, EC 5.4.3.8
   5-Aminolevulinate ⇌ L-Glutamate1-semialdehyde  (cytosol)
   Genes: 405

15. L-glutamate-semialdehyde: NADP+ oxidoreductase(L-glutamyl-tRNA(Glu)-forming), EC 1.2.1.70
   NADPH + H+ + L-Glutamyl-tRNA-Glu ⇌ NADP + L-Glutamate1-semialdehyde + tRNA-Glu  (cytosol)
   Genes: 1451

16. L-Glutamate:tRNA(Glu) ligase (AMP-forming), EC 6.1.1.17, 6.1.1.24
   ATP + L-Glutamate + tRNA-Glu → PPi + AMP + H+ + L-Glutamyl-tRNA-Glu  (cytosol)
   Genes: 1354

17. ATP:cobinamide Cobeta-adenosyltransferase, EC 2.5.1.17
   ATP + H+ + Cobinamide → Triphosphate + Adenosyl cobinamide  (cytosol)
   Genes: 1579

18. ATP:cob(I)alamin Co-beta-adenosyltransferase, EC 2.5.1.17
   ATP + Cbl → Calomide + Triphosphate  (cytosol)
   Genes: 1579

Subsystem: Porphyrin and chlorophyll metabolism